One subsystem of modelKMX_Humantransferin (edkerk/pcSecYeastSpecies), a genome-scale metabolic model of an organism or community that the file does not name: 21470 reactions and 269 genes (part 64 of 97).
The model file names no subsystems; reactions are grouped by the subsystem or pathway that their identifiers have in BiGG, VMH, KEGG or MetaCyc, so a group may be only a fragment of its pathway.

13074. r_1223_5_complex_formation
   KLMA_70295_folding [cell envelope] -> r 1223 5 complex [cytoplasm]

13075. r_1225_5_complex_formation
   KLMA_70295_folding [cell envelope] -> r 1225 5 complex [cytoplasm]

13076. r_1227_5_complex_formation
   KLMA_70295_folding [cell envelope] -> r 1227 5 complex [cytoplasm]

13077. r_1229_5_complex_formation
   KLMA_70295_folding [cell envelope] -> r 1229 5 complex [cytoplasm]

13078. r_1231_5_complex_formation
   KLMA_70295_folding [cell envelope] -> r 1231 5 complex [cytoplasm]

13079. r_1280_5_complex_formation
   KLMA_70295_folding [cell envelope] -> r 1280 5 complex [cytoplasm]

13080. r_1287_5_complex_formation
   KLMA_70295_folding [cell envelope] -> r 1287 5 complex [cytoplasm]

13081. r_1290_5_complex_formation
   KLMA_70295_folding [cell envelope] -> r 1290 5 complex [cytoplasm]

13082. r_1300_4_complex_formation
   KLMA_70295_folding [cell envelope] -> r 1300 4 complex [cytoplasm]

13083. r_1302_5_complex_formation
   KLMA_70295_folding [cell envelope] -> r 1302 5 complex [cytoplasm]

13084. KLMA_70301_Post_translation_PSTA_sec_BIP_NEFS_complex
   9 ATP [cytoplasm] + 9 H2O [cytoplasm] + KLMA 70301 translocate 3 [cytoplasm] -> 9 H+ [cytoplasm] + 9 ADP [cytoplasm] + 9 phosphate [cytoplasm] + KLMA_70301 [endoplasmic reticulum]

13085. KLMA_70301_Survaliancecplx formation of misfoled protein_Yos9p_Hrd1p_Hrd3p
   8 Ubiquitin for Transfer [cytoplasm] + KLMA_70301_misf_G5 [endoplasmic reticulum] -> 8 Ubiquitin [cytoplasm] + KLMA 70301 misf G6 [cytoplasm]

13086. KLMA 70301 mature LDSV Arf1p Sec3p Sec5p Sec6p Sec8p Sec10p Sec15p Exo70p Exo84p Sec4p Chc1p Clc1p
   H2O [cytoplasm] + GTP [cytoplasm] + KLMA 70301 mature[Golgi] [Golgi] -> H+ [cytoplasm] + phosphate [cytoplasm] + GDP [cytoplasm] + KLMA_70301_folding [cell envelope]

13087. r_1416_2_fwd_complex_formation
   KLMA_70301_folding [cell envelope] -> r 1416 2 fwd complex [cytoplasm]

13088. r_1416_2_rvs_complex_formation
   KLMA_70301_folding [cell envelope] -> r 1416 2 rvs complex [cytoplasm]

13089. r_1418_2_fwd_complex_formation
   KLMA_70301_folding [cell envelope] -> r 1418 2 fwd complex [cytoplasm]

13090. r_1418_2_rvs_complex_formation
   KLMA_70301_folding [cell envelope] -> r 1418 2 rvs complex [cytoplasm]

13091. r_1423_2_fwd_complex_formation
   KLMA_70301_folding [cell envelope] -> r 1423 2 fwd complex [cytoplasm]

13092. r_1423_2_rvs_complex_formation
   KLMA_70301_folding [cell envelope] -> r 1423 2 rvs complex [cytoplasm]

13093. r_1424_2_fwd_complex_formation
   KLMA_70301_folding [cell envelope] -> r 1424 2 fwd complex [cytoplasm]

13094. r_1424_2_rvs_complex_formation
   KLMA_70301_folding [cell envelope] -> r 1424 2 rvs complex [cytoplasm]

13095. Importing KLMA_70307 into mm
   KLMA 70307 peptide [cytoplasm] -> KLMA_70307_peptide [mitochondrial membrane]

13096. export KLMA_70307 subunit from mm
   KLMA_70307_subunit [mitochondrial membrane] -> KLMA 70307 subunit [cytoplasm]

13097. KLMA_70313 Signal peptidase
   H2O [cytoplasm] + KLMA 70313 translocate 3 [cytoplasm] -> KLMA_70313 [endoplasmic reticulum] + KLMA_70313_sp [endoplasmic reticulum]

13098. KLMA_70313_OG_EROG_Pmt2p_Pmt5p_Pmt1p_Pmt6p_Pmt4p_Pmt3p_complex ER O-glycosylation
   2 dolichyl D-mannosyl phosphate [endoplasmic reticulum] + KLMA_70313 [endoplasmic reticulum] -> 2 dolichyl phosphate[endoplasmic reticulum] + KLMA_70313_OG_M1 [endoplasmic reticulum]

13099. KLMA_70313_OG_M1_ERNG_NG_OSTC_complex ER N-glycosylation
   3 Glucose(3)Mannose(9)GlucoseNAc(2)-PP-dolichol [endoplasmic reticulum] + KLMA_70313_OG_M1 [endoplasmic reticulum] -> 3 dolichyl phosphate[endoplasmic reticulum] + KLMA_70313_OG_M1_G3M9 [endoplasmic reticulum]

13100. KLMA_70313_export sp to cytosol
   KLMA_70313_sp [endoplasmic reticulum] -> KLMA 70313 sp [cytoplasm]

13101. KLMA_70313_OG_M1_M9_Survaliancecplx formation of misfoled protein_Yos9p_Hrd1p_Hrd3p
   8 Ubiquitin for Transfer [cytoplasm] + KLMA_70313_OG_M1_M9_misf_G5 [endoplasmic reticulum] -> 8 Ubiquitin [cytoplasm] + KLMA 70313 OG M1 M9 misf G6 [cytoplasm]

13102. KLMA 70313 OG M1 M9 ERAD sec Dsk2p Rad23p Png1p Uba1p complex
   KLMA 70313 OG M1 M9 misf G6 [cytoplasm] -> 6 N-acetyl-alpha-D-glucosamine 1-phosphate [cytoplasm] + 23 D-mannose [endoplasmic reticulum] + KLMA 70313 misfolding [cytoplasm]

13103. KLMA 70313 OG M1 M8 GNG G4 GOG G2 mature transportFromGolgiToOthercompartment
   KLMA 70313 OG M1 M8 GNG G4 GOG G2 mature[Golgi] [Golgi] -> KLMA_70313_folding [mitochondrial membrane]

13104. r_1035_complex_formation
   KLMA_70313_folding [mitochondrial membrane] -> r 1035 complex [cytoplasm]

13105. Importing KLMA_70339 into m
   KLMA 70339 peptide [cytoplasm] -> KLMA 70339 peptide [mitochondrion]

13106. export KLMA_70339 subunit from m
   KLMA 70339 subunit [mitochondrion] -> KLMA 70339 subunit [cytoplasm]

13107. KLMA_70354_Post_translation_PSTA_sec_BIP_NEFS_complex
   8 ATP [cytoplasm] + 8 H2O [cytoplasm] + KLMA 70354 translocate 3 [cytoplasm] -> 8 H+ [cytoplasm] + 8 ADP [cytoplasm] + 8 phosphate [cytoplasm] + KLMA_70354 [endoplasmic reticulum]

13108. KLMA_70354_Survaliancecplx formation of misfoled protein_Yos9p_Hrd1p_Hrd3p
   8 Ubiquitin for Transfer [cytoplasm] + KLMA_70354_misf_G5 [endoplasmic reticulum] -> 8 Ubiquitin [cytoplasm] + KLMA 70354 misf G6 [cytoplasm]

13109. KLMA 70354 mature LDSV Arf1p Sec3p Sec5p Sec6p Sec8p Sec10p Sec15p Exo70p Exo84p Sec4p Chc1p Clc1p
   H2O [cytoplasm] + GTP [cytoplasm] + KLMA 70354 mature[Golgi] [Golgi] -> H+ [cytoplasm] + phosphate [cytoplasm] + GDP [cytoplasm] + KLMA_70354_folding [cell envelope]

13110. r_1405_1_fwd_complex_formation
   KLMA_70354_folding [cell envelope] -> r 1405 1 fwd complex [cytoplasm]

13111. r_1405_1_rvs_complex_formation
   KLMA_70354_folding [cell envelope] -> r 1405 1 rvs complex [cytoplasm]

13112. r_1406_1_fwd_complex_formation
   KLMA_70354_folding [cell envelope] -> r 1406 1 fwd complex [cytoplasm]

13113. r_1406_1_rvs_complex_formation
   KLMA_70354_folding [cell envelope] -> r 1406 1 rvs complex [cytoplasm]

13114. r_1407_1_fwd_complex_formation
   KLMA_70354_folding [cell envelope] -> r 1407 1 fwd complex [cytoplasm]

13115. r_1407_1_rvs_complex_formation
   KLMA_70354_folding [cell envelope] -> r 1407 1 rvs complex [cytoplasm]

13116. r_1408_1_fwd_complex_formation
   KLMA_70354_folding [cell envelope] -> r 1408 1 fwd complex [cytoplasm]

13117. r_1408_1_rvs_complex_formation
   KLMA_70354_folding [cell envelope] -> r 1408 1 rvs complex [cytoplasm]

13118. r_1409_1_fwd_complex_formation
   KLMA_70354_folding [cell envelope] -> r 1409 1 fwd complex [cytoplasm]

13119. r_1409_1_rvs_complex_formation
   KLMA_70354_folding [cell envelope] -> r 1409 1 rvs complex [cytoplasm]

13120. r_1412_1_fwd_complex_formation
   KLMA_70354_folding [cell envelope] -> r 1412 1 fwd complex [cytoplasm]

13121. r_1412_1_rvs_complex_formation
   KLMA_70354_folding [cell envelope] -> r 1412 1 rvs complex [cytoplasm]

13122. r_1413_1_fwd_complex_formation
   KLMA_70354_folding [cell envelope] -> r 1413 1 fwd complex [cytoplasm]

13123. r_1413_1_rvs_complex_formation
   KLMA_70354_folding [cell envelope] -> r 1413 1 rvs complex [cytoplasm]

13124. r_1416_1_fwd_complex_formation
   KLMA_70354_folding [cell envelope] -> r 1416 1 fwd complex [cytoplasm]

13125. r_1416_1_rvs_complex_formation
   KLMA_70354_folding [cell envelope] -> r 1416 1 rvs complex [cytoplasm]

13126. r_1417_1_fwd_complex_formation
   KLMA_70354_folding [cell envelope] -> r 1417 1 fwd complex [cytoplasm]

13127. r_1417_1_rvs_complex_formation
   KLMA_70354_folding [cell envelope] -> r 1417 1 rvs complex [cytoplasm]

13128. r_1418_1_fwd_complex_formation
   KLMA_70354_folding [cell envelope] -> r 1418 1 fwd complex [cytoplasm]

13129. r_1418_1_rvs_complex_formation
   KLMA_70354_folding [cell envelope] -> r 1418 1 rvs complex [cytoplasm]

13130. r_1419_1_fwd_complex_formation
   KLMA_70354_folding [cell envelope] -> r 1419 1 fwd complex [cytoplasm]

13131. r_1419_1_rvs_complex_formation
   KLMA_70354_folding [cell envelope] -> r 1419 1 rvs complex [cytoplasm]

13132. r_1423_1_fwd_complex_formation
   KLMA_70354_folding [cell envelope] -> r 1423 1 fwd complex [cytoplasm]

13133. r_1423_1_rvs_complex_formation
   KLMA_70354_folding [cell envelope] -> r 1423 1 rvs complex [cytoplasm]

13134. r_1424_1_fwd_complex_formation
   KLMA_70354_folding [cell envelope] -> r 1424 1 fwd complex [cytoplasm]

13135. r_1424_1_rvs_complex_formation
   KLMA_70354_folding [cell envelope] -> r 1424 1 rvs complex [cytoplasm]

13136. r_1425_1_fwd_complex_formation
   KLMA_70354_folding [cell envelope] -> r 1425 1 fwd complex [cytoplasm]

13137. r_1425_1_rvs_complex_formation
   KLMA_70354_folding [cell envelope] -> r 1425 1 rvs complex [cytoplasm]

13138. r_1429_1_fwd_complex_formation
   KLMA_70354_folding [cell envelope] -> r 1429 1 fwd complex [cytoplasm]

13139. r_1429_1_rvs_complex_formation
   KLMA_70354_folding [cell envelope] -> r 1429 1 rvs complex [cytoplasm]

13140. r_1430_1_fwd_complex_formation
   KLMA_70354_folding [cell envelope] -> r 1430 1 fwd complex [cytoplasm]

13141. r_1430_1_rvs_complex_formation
   KLMA_70354_folding [cell envelope] -> r 1430 1 rvs complex [cytoplasm]

13142. r_1431_1_fwd_complex_formation
   KLMA_70354_folding [cell envelope] -> r 1431 1 fwd complex [cytoplasm]

13143. r_1431_1_rvs_complex_formation
   KLMA_70354_folding [cell envelope] -> r 1431 1 rvs complex [cytoplasm]

13144. r_1432_1_fwd_complex_formation
   KLMA_70354_folding [cell envelope] -> r 1432 1 fwd complex [cytoplasm]

13145. r_1432_1_rvs_complex_formation
   KLMA_70354_folding [cell envelope] -> r 1432 1 rvs complex [cytoplasm]

13146. r_1433_1_fwd_complex_formation
   KLMA_70354_folding [cell envelope] -> r 1433 1 fwd complex [cytoplasm]

13147. r_1433_1_rvs_complex_formation
   KLMA_70354_folding [cell envelope] -> r 1433 1 rvs complex [cytoplasm]

13148. r_1437_1_fwd_complex_formation
   KLMA_70354_folding [cell envelope] -> r 1437 1 fwd complex [cytoplasm]

13149. r_1437_1_rvs_complex_formation
   KLMA_70354_folding [cell envelope] -> r 1437 1 rvs complex [cytoplasm]

13150. r_1442_1_fwd_complex_formation
   KLMA_70354_folding [cell envelope] -> r 1442 1 fwd complex [cytoplasm]

13151. r_1442_1_rvs_complex_formation
   KLMA_70354_folding [cell envelope] -> r 1442 1 rvs complex [cytoplasm]

13152. r_1444_1_fwd_complex_formation
   KLMA_70354_folding [cell envelope] -> r 1444 1 fwd complex [cytoplasm]

13153. r_1444_1_rvs_complex_formation
   KLMA_70354_folding [cell envelope] -> r 1444 1 rvs complex [cytoplasm]

13154. r_1445_1_fwd_complex_formation
   KLMA_70354_folding [cell envelope] -> r 1445 1 fwd complex [cytoplasm]

13155. r_1445_1_rvs_complex_formation
   KLMA_70354_folding [cell envelope] -> r 1445 1 rvs complex [cytoplasm]

13156. r_1452_1_fwd_complex_formation
   KLMA_70354_folding [cell envelope] -> r 1452 1 fwd complex [cytoplasm]

13157. r_1452_1_rvs_complex_formation
   KLMA_70354_folding [cell envelope] -> r 1452 1 rvs complex [cytoplasm]

13158. r_1455_1_fwd_complex_formation
   KLMA_70354_folding [cell envelope] -> r 1455 1 fwd complex [cytoplasm]

13159. r_1455_1_rvs_complex_formation
   KLMA_70354_folding [cell envelope] -> r 1455 1 rvs complex [cytoplasm]

13160. Importing KLMA_70359 into m
   KLMA 70359 peptide [cytoplasm] -> KLMA 70359 peptide [mitochondrion]

13161. export KLMA_70359 subunit from m
   KLMA 70359 subunit [mitochondrion] -> KLMA 70359 subunit [cytoplasm]

13162. KLMA_70377 Signal peptidase
   H2O [cytoplasm] + KLMA 70377 translocate 3 [cytoplasm] -> KLMA_70377 [endoplasmic reticulum] + KLMA_70377_sp [endoplasmic reticulum]

13163. KLMA_70377_ERNG_NG_OSTC_complex ER N-glycosylation
   3 Glucose(3)Mannose(9)GlucoseNAc(2)-PP-dolichol [endoplasmic reticulum] + KLMA_70377 [endoplasmic reticulum] -> 3 dolichyl phosphate[endoplasmic reticulum] + KLMA_70377_G3M9 [endoplasmic reticulum]

13164. KLMA_70377_export sp to cytosol
   KLMA_70377_sp [endoplasmic reticulum] -> KLMA 70377 sp [cytoplasm]

13165. KLMA 70377 M9 ERADM sec Sbh1p Sss1p Ssh1p Cdc48p Ubx2p Ufd1p Npl4p complex
   8 Ubiquitin for Transfer [cytoplasm] + KLMA_70377_M9_misf_G5 [endoplasmic reticulum] -> 8 Ubiquitin [cytoplasm] + KLMA 70377 M9 misf G6 [cytoplasm]

13166. KLMA 70377 M9 ERAD sec Dsk2p Rad23p Png1p Uba1p complex
   KLMA 70377 M9 misf G6 [cytoplasm] -> 6 N-acetyl-alpha-D-glucosamine 1-phosphate [cytoplasm] + 21 D-mannose [endoplasmic reticulum] + KLMA 70377 misfolding [cytoplasm]

13167. KLMA 70377 M8 GNG G4 mature GLER COPI formation Arf1p Gea1p Gea2p Rer1p Erd2p Cop1p Sec26p Sec27p Sec21p Ret2p Sec28p Ret3p
   2 H2O [cytoplasm] + 2 GTP [cytoplasm] + KLMA 70377 M8 GNG G4 mature[Golgi] [Golgi] -> 2 H+ [cytoplasm] + 2 phosphate [cytoplasm] + 2 GDP [cytoplasm] + KLMA 70377 M8 GNG G4 mature COPI G1 [cytoplasm]

13168. KLMA 70377 M8 GNG G4 mature GLER COPI uncoating and fission Rer1p Ret2p Cop1p Sec27p Sec21p Bet1p
   KLMA 70377 M8 GNG G4 mature COPI G1 [cytoplasm] -> KLMA_70377_mature [endoplasmic reticulum]

13169. KLMA_70381_Post_translation_PSTA_sec_BIP_NEFS_complex
   16 ATP [cytoplasm] + 16 H2O [cytoplasm] + KLMA 70381 translocate 3 [cytoplasm] -> 16 H+ [cytoplasm] + 16 ADP [cytoplasm] + 16 phosphate [cytoplasm] + KLMA_70381 [endoplasmic reticulum]

13170. KLMA_70381_Survaliancecplx formation of misfoled protein_Yos9p_Hrd1p_Hrd3p
   8 Ubiquitin for Transfer [cytoplasm] + KLMA_70381_misf_G5 [endoplasmic reticulum] -> 8 Ubiquitin [cytoplasm] + KLMA 70381 misf G6 [cytoplasm]

13171. KLMA 70381 mature LDSV Arf1p Sec3p Sec5p Sec6p Sec8p Sec10p Sec15p Exo70p Exo84p Sec4p Chc1p Clc1p
   H2O [cytoplasm] + GTP [cytoplasm] + KLMA 70381 mature[Golgi] [Golgi] -> H+ [cytoplasm] + phosphate [cytoplasm] + GDP [cytoplasm] + KLMA_70381_folding [cell envelope]

13172. r_1365_21_complex_formation
   KLMA_70381_folding [cell envelope] -> r 1365 21 complex [cytoplasm]

13173. KLMA_70382_Post_translation_PSTA_sec_BIP_NEFS_complex
   16 ATP [cytoplasm] + 16 H2O [cytoplasm] + KLMA 70382 translocate 3 [cytoplasm] -> 16 H+ [cytoplasm] + 16 ADP [cytoplasm] + 16 phosphate [cytoplasm] + KLMA_70382 [endoplasmic reticulum]

13174. KLMA_70382_Survaliancecplx formation of misfoled protein_Yos9p_Hrd1p_Hrd3p
   8 Ubiquitin for Transfer [cytoplasm] + KLMA_70382_misf_G5 [endoplasmic reticulum] -> 8 Ubiquitin [cytoplasm] + KLMA 70382 misf G6 [cytoplasm]

13175. KLMA 70382 mature LDSV Arf1p Sec3p Sec5p Sec6p Sec8p Sec10p Sec15p Exo70p Exo84p Sec4p Chc1p Clc1p
   H2O [cytoplasm] + GTP [cytoplasm] + KLMA 70382 mature[Golgi] [Golgi] -> H+ [cytoplasm] + phosphate [cytoplasm] + GDP [cytoplasm] + KLMA_70382_folding [cell envelope]

13176. r_1365_22_complex_formation
   KLMA_70382_folding [cell envelope] -> r 1365 22 complex [cytoplasm]

13177. KLMA_70383_Post_translation_PSTA_sec_BIP_NEFS_complex
   16 ATP [cytoplasm] + 16 H2O [cytoplasm] + KLMA 70383 translocate 3 [cytoplasm] -> 16 H+ [cytoplasm] + 16 ADP [cytoplasm] + 16 phosphate [cytoplasm] + KLMA_70383 [endoplasmic reticulum]

13178. KLMA_70383_Survaliancecplx formation of misfoled protein_Yos9p_Hrd1p_Hrd3p
   8 Ubiquitin for Transfer [cytoplasm] + KLMA_70383_misf_G5 [endoplasmic reticulum] -> 8 Ubiquitin [cytoplasm] + KLMA 70383 misf G6 [cytoplasm]

13179. KLMA 70383 mature LDSV Arf1p Sec3p Sec5p Sec6p Sec8p Sec10p Sec15p Exo70p Exo84p Sec4p Chc1p Clc1p
   H2O [cytoplasm] + GTP [cytoplasm] + KLMA 70383 mature[Golgi] [Golgi] -> H+ [cytoplasm] + phosphate [cytoplasm] + GDP [cytoplasm] + KLMA_70383_folding [cell envelope]

13180. r_1365_23_complex_formation
   KLMA_70383_folding [cell envelope] -> r 1365 23 complex [cytoplasm]

13181. KLMA_70384_Post_translation_PSTA_sec_BIP_NEFS_complex
   14 ATP [cytoplasm] + 14 H2O [cytoplasm] + KLMA 70384 translocate 3 [cytoplasm] -> 14 H+ [cytoplasm] + 14 ADP [cytoplasm] + 14 phosphate [cytoplasm] + KLMA_70384 [endoplasmic reticulum]

13182. KLMA_70384_Survaliancecplx formation of misfoled protein_Yos9p_Hrd1p_Hrd3p
   8 Ubiquitin for Transfer [cytoplasm] + KLMA_70384_misf_G5 [endoplasmic reticulum] -> 8 Ubiquitin [cytoplasm] + KLMA 70384 misf G6 [cytoplasm]

13183. KLMA 70384 mature LDSV Arf1p Sec3p Sec5p Sec6p Sec8p Sec10p Sec15p Exo70p Exo84p Sec4p Chc1p Clc1p
   H2O [cytoplasm] + GTP [cytoplasm] + KLMA 70384 mature[Golgi] [Golgi] -> H+ [cytoplasm] + phosphate [cytoplasm] + GDP [cytoplasm] + KLMA_70384_folding [cell envelope]

13184. r_1318_27_complex_formation
   KLMA_70384_folding [cell envelope] -> r 1318 27 complex [cytoplasm]

13185. r_1319_27_fwd_complex_formation
   KLMA_70384_folding [cell envelope] -> r 1319 27 fwd complex [cytoplasm]

13186. r_1319_27_rvs_complex_formation
   KLMA_70384_folding [cell envelope] -> r 1319 27 rvs complex [cytoplasm]

13187. r_1327_27_complex_formation
   KLMA_70384_folding [cell envelope] -> r 1327 27 complex [cytoplasm]

13188. r_1330_27_complex_formation
   KLMA_70384_folding [cell envelope] -> r 1330 27 complex [cytoplasm]

13189. r_1332_22_complex_formation
   KLMA_70384_folding [cell envelope] -> r 1332 22 complex [cytoplasm]

13190. r_1342_27_complex_formation
   KLMA_70384_folding [cell envelope] -> r 1342 27 complex [cytoplasm]

13191. r_1345_21_complex_formation
   KLMA_70384_folding [cell envelope] -> r 1345 21 complex [cytoplasm]

13192. r_1348_2_complex_formation
   KLMA_70384_folding [cell envelope] -> r 1348 2 complex [cytoplasm]

13193. r_1354_28_complex_formation
   KLMA_70384_folding [cell envelope] -> r 1354 28 complex [cytoplasm]

13194. r_1356_26_complex_formation
   KLMA_70384_folding [cell envelope] -> r 1356 26 complex [cytoplasm]

13195. r_1357_29_complex_formation
   KLMA_70384_folding [cell envelope] -> r 1357 29 complex [cytoplasm]

13196. r_1361_28_complex_formation
   KLMA_70384_folding [cell envelope] -> r 1361 28 complex [cytoplasm]

13197. r_1363_29_complex_formation
   KLMA_70384_folding [cell envelope] -> r 1363 29 complex [cytoplasm]

13198. r_1364_27_complex_formation
   KLMA_70384_folding [cell envelope] -> r 1364 27 complex [cytoplasm]

13199. r_1365_31_complex_formation
   KLMA_70384_folding [cell envelope] -> r 1365 31 complex [cytoplasm]

13200. r_1367_29_complex_formation
   KLMA_70384_folding [cell envelope] -> r 1367 29 complex [cytoplasm]

13201. r_1368_27_complex_formation
   KLMA_70384_folding [cell envelope] -> r 1368 27 complex [cytoplasm]

13202. r_1369_28_complex_formation
   KLMA_70384_folding [cell envelope] -> r 1369 28 complex [cytoplasm]

13203. r_1371_28_complex_formation
   KLMA_70384_folding [cell envelope] -> r 1371 28 complex [cytoplasm]

13204. r_1373_28_complex_formation
   KLMA_70384_folding [cell envelope] -> r 1373 28 complex [cytoplasm]

13205. r_1374_27_complex_formation
   KLMA_70384_folding [cell envelope] -> r 1374 27 complex [cytoplasm]

13206. r_1375_28_complex_formation
   KLMA_70384_folding [cell envelope] -> r 1375 28 complex [cytoplasm]

13207. r_1376_27_complex_formation
   KLMA_70384_folding [cell envelope] -> r 1376 27 complex [cytoplasm]

13208. r_1377_29_complex_formation
   KLMA_70384_folding [cell envelope] -> r 1377 29 complex [cytoplasm]

13209. r_1378_29_complex_formation
   KLMA_70384_folding [cell envelope] -> r 1378 29 complex [cytoplasm]

13210. r_1379_28_complex_formation
   KLMA_70384_folding [cell envelope] -> r 1379 28 complex [cytoplasm]

13211. r_1394_10_fwd_complex_formation
   KLMA_70384_folding [cell envelope] -> r 1394 10 fwd complex [cytoplasm]

13212. r_1394_10_rvs_complex_formation
   KLMA_70384_folding [cell envelope] -> r 1394 10 rvs complex [cytoplasm]

13213. r_1401_27_complex_formation
   KLMA_70384_folding [cell envelope] -> r 1401 27 complex [cytoplasm]

13214. r_1402_27_complex_formation
   KLMA_70384_folding [cell envelope] -> r 1402 27 complex [cytoplasm]

13215. r_1403_27_complex_formation
   KLMA_70384_folding [cell envelope] -> r 1403 27 complex [cytoplasm]

13216. r_1559_27_complex_formation
   KLMA_70384_folding [cell envelope] -> r 1559 27 complex [cytoplasm]

13217. r_1560_27_complex_formation
   KLMA_70384_folding [cell envelope] -> r 1560 27 complex [cytoplasm]

13218. Importing KLMA_70424 into vm
   KLMA 70424 peptide [cytoplasm] -> KLMA_70424_peptide [vacuolar membrane]

13219. export KLMA_70424 subunit from vm
   KLMA_70424_subunit [vacuolar membrane] -> KLMA 70424 subunit [cytoplasm]

13220. Importing KLMA_70426 into p
   KLMA 70426 peptide [cytoplasm] -> KLMA 70426 peptide [peroxisome]

13221. export KLMA_70426 subunit from p
   KLMA 70426 subunit [peroxisome] -> KLMA 70426 subunit [cytoplasm]

13222. KLMA_70427 Signal peptidase
   H2O [cytoplasm] + KLMA 70427 translocate 3 [cytoplasm] -> KLMA_70427 [endoplasmic reticulum] + KLMA_70427_sp [endoplasmic reticulum]

13223. KLMA_70427_ERNG_NG_OSTC_complex ER N-glycosylation
   3 Glucose(3)Mannose(9)GlucoseNAc(2)-PP-dolichol [endoplasmic reticulum] + KLMA_70427 [endoplasmic reticulum] -> 3 dolichyl phosphate[endoplasmic reticulum] + KLMA_70427_G3M9 [endoplasmic reticulum]

13224. KLMA_70427_export sp to cytosol
   KLMA_70427_sp [endoplasmic reticulum] -> KLMA 70427 sp [cytoplasm]

13225. KLMA_70427_M9_Survaliancecplx formation of misfoled protein_Yos9p_Hrd1p_Hrd3p
   8 Ubiquitin for Transfer [cytoplasm] + KLMA_70427_M9_misf_G5 [endoplasmic reticulum] -> 8 Ubiquitin [cytoplasm] + KLMA 70427 M9 misf G6 [cytoplasm]

13226. KLMA 70427 M9 ERAD sec Dsk2p Rad23p Png1p Uba1p complex
   KLMA 70427 M9 misf G6 [cytoplasm] -> 6 N-acetyl-alpha-D-glucosamine 1-phosphate [cytoplasm] + 21 D-mannose [endoplasmic reticulum] + KLMA 70427 misfolding [cytoplasm]

13227. Importing KLMA_70429 into m
   KLMA 70429 peptide [cytoplasm] -> KLMA 70429 peptide [mitochondrion]

13228. export KLMA_70429 subunit from m
   KLMA 70429 subunit [mitochondrion] -> KLMA 70429 subunit [cytoplasm]

13229. KLMA_70436_Post_translation_PSTA_sec_BIP_NEFS_complex
   18 ATP [cytoplasm] + 18 H2O [cytoplasm] + KLMA 70436 translocate 3 [cytoplasm] -> 18 H+ [cytoplasm] + 18 ADP [cytoplasm] + 18 phosphate [cytoplasm] + KLMA_70436 [endoplasmic reticulum]

13230. KLMA_70436_Survaliancecplx formation of misfoled protein_Yos9p_Hrd1p_Hrd3p
   8 Ubiquitin for Transfer [cytoplasm] + KLMA_70436_misf_G5 [endoplasmic reticulum] -> 8 Ubiquitin [cytoplasm] + KLMA 70436 misf G6 [cytoplasm]

13231. KLMA 70436 mature LDSV Arf1p Sec3p Sec5p Sec6p Sec8p Sec10p Sec15p Exo70p Exo84p Sec4p Chc1p Clc1p
   H2O [cytoplasm] + GTP [cytoplasm] + KLMA 70436 mature[Golgi] [Golgi] -> H+ [cytoplasm] + phosphate [cytoplasm] + GDP [cytoplasm] + KLMA_70436_folding [cell envelope]

13232. r_1393_1_complex_formation
   KLMA_70436_folding [cell envelope] -> r 1393 1 complex [cytoplasm]

13233. r_1427_1_fwd_complex_formation
   KLMA_70436_folding [cell envelope] -> r 1427 1 fwd complex [cytoplasm]

13234. r_1427_1_rvs_complex_formation
   KLMA_70436_folding [cell envelope] -> r 1427 1 rvs complex [cytoplasm]

13235. r_1443_1_fwd_complex_formation
   KLMA_70436_folding [cell envelope] -> r 1443 1 fwd complex [cytoplasm]

13236. r_1443_1_rvs_complex_formation
   KLMA_70436_folding [cell envelope] -> r 1443 1 rvs complex [cytoplasm]

13237. Importing KLMA_70443 into m
   KLMA 70443 peptide [cytoplasm] -> KLMA 70443 peptide [mitochondrion]

13238. export KLMA_70443 subunit from m
   KLMA 70443 subunit [mitochondrion] -> KLMA 70443 subunit [cytoplasm]

13239. Importing KLMA_70444 into m
   KLMA 70444 peptide [cytoplasm] -> KLMA 70444 peptide [mitochondrion]

13240. export KLMA_70444 subunit from m
   KLMA 70444 subunit [mitochondrion] -> KLMA 70444 subunit [cytoplasm]

13241. Importing KLMA_70448 into n
   KLMA 70448 peptide [cytoplasm] -> KLMA 70448 peptide [nucleus]

13242. export KLMA_70448 subunit from n
   KLMA 70448 subunit [nucleus] -> KLMA 70448 subunit [cytoplasm]

13243. KLMA_70455_Post_translation_PSTA_sec_BIP_NEFS_complex
   7 ATP [cytoplasm] + 7 H2O [cytoplasm] + KLMA 70455 translocate 3 [cytoplasm] -> 7 H+ [cytoplasm] + 7 ADP [cytoplasm] + 7 phosphate [cytoplasm] + KLMA_70455 [endoplasmic reticulum]

13244. KLMA_70455_Survaliancecplx formation of misfoled protein_Yos9p_Hrd1p_Hrd3p
   8 Ubiquitin for Transfer [cytoplasm] + KLMA_70455_misf_G5 [endoplasmic reticulum] -> 8 Ubiquitin [cytoplasm] + KLMA 70455 misf G6 [cytoplasm]

13245. KLMA 70455 mature LDSV Arf1p Sec3p Sec5p Sec6p Sec8p Sec10p Sec15p Exo70p Exo84p Sec4p Chc1p Clc1p
   H2O [cytoplasm] + GTP [cytoplasm] + KLMA 70455 mature[Golgi] [Golgi] -> H+ [cytoplasm] + phosphate [cytoplasm] + GDP [cytoplasm] + KLMA_70455_folding [cell envelope]

13246. r_1554_3_fwd_complex_formation
   KLMA_70455_folding [cell envelope] -> r 1554 3 fwd complex [cytoplasm]

13247. r_1554_3_rvs_complex_formation
   KLMA_70455_folding [cell envelope] -> r 1554 3 rvs complex [cytoplasm]

13248. r_1563_3_fwd_complex_formation
   KLMA_70455_folding [cell envelope] -> r 1563 3 fwd complex [cytoplasm]

13249. r_1563_3_rvs_complex_formation
   KLMA_70455_folding [cell envelope] -> r 1563 3 rvs complex [cytoplasm]

13250. KLMA_70456 Signal peptidase
   H2O [cytoplasm] + KLMA 70456 translocate 3 [cytoplasm] -> KLMA_70456 [endoplasmic reticulum] + KLMA_70456_sp [endoplasmic reticulum]

13251. KLMA_70456_ERNG_NG_OSTC_complex ER N-glycosylation
   5 Glucose(3)Mannose(9)GlucoseNAc(2)-PP-dolichol [endoplasmic reticulum] + KLMA_70456 [endoplasmic reticulum] -> 5 dolichyl phosphate[endoplasmic reticulum] + KLMA_70456_G3M9 [endoplasmic reticulum]

13252. KLMA_70456_export sp to cytosol
   KLMA_70456_sp [endoplasmic reticulum] -> KLMA 70456 sp [cytoplasm]

13253. KLMA_70456_M9_Survaliancecplx formation of misfoled protein_Yos9p_Hrd1p_Hrd3p
   8 Ubiquitin for Transfer [cytoplasm] + KLMA_70456_M9_misf_G5 [endoplasmic reticulum] -> 8 Ubiquitin [cytoplasm] + KLMA 70456 M9 misf G6 [cytoplasm]

13254. KLMA 70456 M9 ERAD sec Dsk2p Rad23p Png1p Uba1p complex
   KLMA 70456 M9 misf G6 [cytoplasm] -> 10 N-acetyl-alpha-D-glucosamine 1-phosphate [cytoplasm] + 35 D-mannose [endoplasmic reticulum] + KLMA 70456 misfolding [cytoplasm]

13255. KLMA 70456 M8 GNG G4 mature LDSV Arf1p Sec3p Sec5p Sec6p Sec8p Sec10p Sec15p Exo70p Exo84p Sec4p Chc1p Clc1p
   H2O [cytoplasm] + GTP [cytoplasm] + KLMA 70456 M8 GNG G4 mature[Golgi] [Golgi] -> H+ [cytoplasm] + phosphate [cytoplasm] + GDP [cytoplasm] + KLMA_70456_folding [cell envelope]

13256. r_1176_4_fwd_complex_formation
   KLMA_70456_folding [cell envelope] -> r 1176 4 fwd complex [cytoplasm]

13257. r_1176_4_rvs_complex_formation
   KLMA_70456_folding [cell envelope] -> r 1176 4 rvs complex [cytoplasm]

13258. KLMA_70459 Signal peptidase
   H2O [cytoplasm] + KLMA 70459 translocate 3 [cytoplasm] -> KLMA_70459 [endoplasmic reticulum] + KLMA_70459_sp [endoplasmic reticulum]

13259. KLMA_70459_export sp to cytosol
   KLMA_70459_sp [endoplasmic reticulum] -> KLMA 70459 sp [cytoplasm]

13260. KLMA_70459_Survaliancecplx formation of misfoled protein_Yos9p_Hrd1p_Hrd3p
   8 Ubiquitin for Transfer [cytoplasm] + KLMA_70459_misf_G5 [endoplasmic reticulum] -> 8 Ubiquitin [cytoplasm] + KLMA 70459 misf G6 [cytoplasm]

13261. KLMA 70459 mature LDSV Arf1p Sec3p Sec5p Sec6p Sec8p Sec10p Sec15p Exo70p Exo84p Sec4p Chc1p Clc1p
   H2O [cytoplasm] + GTP [cytoplasm] + KLMA 70459 mature[Golgi] [Golgi] -> H+ [cytoplasm] + phosphate [cytoplasm] + GDP [cytoplasm] + KLMA_70459_folding [cell envelope]

13262. r_1389_5_fwd_complex_formation
   KLMA_70459_folding [cell envelope] -> r 1389 5 fwd complex [cytoplasm]

13263. r_1389_5_rvs_complex_formation
   KLMA_70459_folding [cell envelope] -> r 1389 5 rvs complex [cytoplasm]

13264. r_1703_4_complex_formation
   KLMA_70459_folding [cell envelope] -> r 1703 4 complex [cytoplasm]

13265. KLMA_70462_Post_translation_PSTA_sec_BIP_NEFS_complex
   13 ATP [cytoplasm] + 13 H2O [cytoplasm] + KLMA 70462 translocate 3 [cytoplasm] -> 13 H+ [cytoplasm] + 13 ADP [cytoplasm] + 13 phosphate [cytoplasm] + KLMA_70462 [endoplasmic reticulum]

13266. KLMA_70462_Survaliancecplx formation of misfoled protein_Yos9p_Hrd1p_Hrd3p
   8 Ubiquitin for Transfer [cytoplasm] + KLMA_70462_misf_G5 [endoplasmic reticulum] -> 8 Ubiquitin [cytoplasm] + KLMA 70462 misf G6 [cytoplasm]

13267. KLMA 70462 mature LDSV Arf1p Sec3p Sec5p Sec6p Sec8p Sec10p Sec15p Exo70p Exo84p Sec4p Chc1p Clc1p
   H2O [cytoplasm] + GTP [cytoplasm] + KLMA 70462 mature[Golgi] [Golgi] -> H+ [cytoplasm] + phosphate [cytoplasm] + GDP [cytoplasm] + KLMA_70462_folding [cell envelope]

13268. r_1320_4_complex_formation
   KLMA_70462_folding [cell envelope] -> r 1320 4 complex [cytoplasm]

13269. r_1329_4_complex_formation
   KLMA_70462_folding [cell envelope] -> r 1329 4 complex [cytoplasm]

13270. r_1351_4_complex_formation
   KLMA_70462_folding [cell envelope] -> r 1351 4 complex [cytoplasm]

13271. r_1386_4_complex_formation
   KLMA_70462_folding [cell envelope] -> r 1386 4 complex [cytoplasm]

13272. r_1387_4_complex_formation
   KLMA_70462_folding [cell envelope] -> r 1387 4 complex [cytoplasm]

13273. KLMA_80005 Signal peptidase
   H2O [cytoplasm] + KLMA 80005 translocate 3 [cytoplasm] -> KLMA_80005 [endoplasmic reticulum] + KLMA_80005_sp [endoplasmic reticulum]

13274. KLMA_80005_ERNG_NG_OSTC_complex ER N-glycosylation
   Glucose(3)Mannose(9)GlucoseNAc(2)-PP-dolichol [endoplasmic reticulum] + KLMA_80005 [endoplasmic reticulum] -> dolichyl phosphate[endoplasmic reticulum] + KLMA_80005_G3M9 [endoplasmic reticulum]

13275. KLMA_80005_export sp to cytosol
   KLMA_80005_sp [endoplasmic reticulum] -> KLMA 80005 sp [cytoplasm]

13276. KLMA_80005_M9_Survaliancecplx formation of misfoled protein_Yos9p_Hrd1p_Hrd3p
   8 Ubiquitin for Transfer [cytoplasm] + KLMA_80005_M9_misf_G5 [endoplasmic reticulum] -> 8 Ubiquitin [cytoplasm] + KLMA 80005 M9 misf G6 [cytoplasm]

13277. KLMA 80005 M9 ERAD sec Dsk2p Rad23p Png1p Uba1p complex
   KLMA 80005 M9 misf G6 [cytoplasm] -> 2 N-acetyl-alpha-D-glucosamine 1-phosphate [cytoplasm] + 7 D-mannose [endoplasmic reticulum] + KLMA 80005 misfolding [cytoplasm]

13278. KLMA 80005 M8 GNG G4 mature LDSV Arf1p Sec3p Sec5p Sec6p Sec8p Sec10p Sec15p Exo70p Exo84p Sec4p Chc1p Clc1p
   H2O [cytoplasm] + GTP [cytoplasm] + KLMA 80005 M8 GNG G4 mature[Golgi] [Golgi] -> H+ [cytoplasm] + phosphate [cytoplasm] + GDP [cytoplasm] + KLMA_80005_folding [cell envelope]

13279. r_1321_17_fwd_complex_formation
   KLMA_80005_folding [cell envelope] -> r 1321 17 fwd complex [cytoplasm]

13280. r_1321_17_rvs_complex_formation
   KLMA_80005_folding [cell envelope] -> r 1321 17 rvs complex [cytoplasm]

13281. r_1323_17_fwd_complex_formation
   KLMA_80005_folding [cell envelope] -> r 1323 17 fwd complex [cytoplasm]

13282. r_1323_17_rvs_complex_formation
   KLMA_80005_folding [cell envelope] -> r 1323 17 rvs complex [cytoplasm]

13283. r_1324_17_fwd_complex_formation
   KLMA_80005_folding [cell envelope] -> r 1324 17 fwd complex [cytoplasm]

13284. r_1324_17_rvs_complex_formation
   KLMA_80005_folding [cell envelope] -> r 1324 17 rvs complex [cytoplasm]

13285. r_1331_17_fwd_complex_formation
   KLMA_80005_folding [cell envelope] -> r 1331 17 fwd complex [cytoplasm]

13286. r_1331_17_rvs_complex_formation
   KLMA_80005_folding [cell envelope] -> r 1331 17 rvs complex [cytoplasm]

13287. r_1334_17_fwd_complex_formation
   KLMA_80005_folding [cell envelope] -> r 1334 17 fwd complex [cytoplasm]

13288. r_1334_17_rvs_complex_formation
   KLMA_80005_folding [cell envelope] -> r 1334 17 rvs complex [cytoplasm]

13289. r_1335_17_fwd_complex_formation
   KLMA_80005_folding [cell envelope] -> r 1335 17 fwd complex [cytoplasm]

13290. r_1335_17_rvs_complex_formation
   KLMA_80005_folding [cell envelope] -> r 1335 17 rvs complex [cytoplasm]

13291. r_1336_17_fwd_complex_formation
   KLMA_80005_folding [cell envelope] -> r 1336 17 fwd complex [cytoplasm]

13292. r_1336_17_rvs_complex_formation
   KLMA_80005_folding [cell envelope] -> r 1336 17 rvs complex [cytoplasm]

13293. r_1337_17_fwd_complex_formation
   KLMA_80005_folding [cell envelope] -> r 1337 17 fwd complex [cytoplasm]

13294. r_1337_17_rvs_complex_formation
   KLMA_80005_folding [cell envelope] -> r 1337 17 rvs complex [cytoplasm]

13295. r_1338_17_fwd_complex_formation
   KLMA_80005_folding [cell envelope] -> r 1338 17 fwd complex [cytoplasm]

13296. r_1338_17_rvs_complex_formation
   KLMA_80005_folding [cell envelope] -> r 1338 17 rvs complex [cytoplasm]

13297. r_1339_17_fwd_complex_formation
   KLMA_80005_folding [cell envelope] -> r 1339 17 fwd complex [cytoplasm]

13298. r_1339_17_rvs_complex_formation
   KLMA_80005_folding [cell envelope] -> r 1339 17 rvs complex [cytoplasm]

13299. r_1343_17_fwd_complex_formation
   KLMA_80005_folding [cell envelope] -> r 1343 17 fwd complex [cytoplasm]

13300. r_1343_17_rvs_complex_formation
   KLMA_80005_folding [cell envelope] -> r 1343 17 rvs complex [cytoplasm]

13301. r_1344_17_fwd_complex_formation
   KLMA_80005_folding [cell envelope] -> r 1344 17 fwd complex [cytoplasm]

13302. r_1344_17_rvs_complex_formation
   KLMA_80005_folding [cell envelope] -> r 1344 17 rvs complex [cytoplasm]

13303. r_1350_17_fwd_complex_formation
   KLMA_80005_folding [cell envelope] -> r 1350 17 fwd complex [cytoplasm]

13304. r_1350_17_rvs_complex_formation
   KLMA_80005_folding [cell envelope] -> r 1350 17 rvs complex [cytoplasm]

13305. r_1355_17_fwd_complex_formation
   KLMA_80005_folding [cell envelope] -> r 1355 17 fwd complex [cytoplasm]

13306. r_1355_17_rvs_complex_formation
   KLMA_80005_folding [cell envelope] -> r 1355 17 rvs complex [cytoplasm]

13307. r_1380_15_fwd_complex_formation
   KLMA_80005_folding [cell envelope] -> r 1380 15 fwd complex [cytoplasm]

13308. r_1380_15_rvs_complex_formation
   KLMA_80005_folding [cell envelope] -> r 1380 15 rvs complex [cytoplasm]

13309. r_1381_15_fwd_complex_formation
   KLMA_80005_folding [cell envelope] -> r 1381 15 fwd complex [cytoplasm]

13310. r_1381_15_rvs_complex_formation
   KLMA_80005_folding [cell envelope] -> r 1381 15 rvs complex [cytoplasm]

13311. r_1382_18_fwd_complex_formation
   KLMA_80005_folding [cell envelope] -> r 1382 18 fwd complex [cytoplasm]

13312. r_1382_18_rvs_complex_formation
   KLMA_80005_folding [cell envelope] -> r 1382 18 rvs complex [cytoplasm]

13313. r_1390_17_fwd_complex_formation
   KLMA_80005_folding [cell envelope] -> r 1390 17 fwd complex [cytoplasm]

13314. r_1390_17_rvs_complex_formation
   KLMA_80005_folding [cell envelope] -> r 1390 17 rvs complex [cytoplasm]

13315. r_1398_17_fwd_complex_formation
   KLMA_80005_folding [cell envelope] -> r 1398 17 fwd complex [cytoplasm]

13316. r_1398_17_rvs_complex_formation
   KLMA_80005_folding [cell envelope] -> r 1398 17 rvs complex [cytoplasm]

13317. r_1562_17_fwd_complex_formation
   KLMA_80005_folding [cell envelope] -> r 1562 17 fwd complex [cytoplasm]

13318. r_1562_17_rvs_complex_formation
   KLMA_80005_folding [cell envelope] -> r 1562 17 rvs complex [cytoplasm]

13319. r_1568_17_fwd_complex_formation
   KLMA_80005_folding [cell envelope] -> r 1568 17 fwd complex [cytoplasm]

13320. r_1568_17_rvs_complex_formation
   KLMA_80005_folding [cell envelope] -> r 1568 17 rvs complex [cytoplasm]

13321. r_1569_17_fwd_complex_formation
   KLMA_80005_folding [cell envelope] -> r 1569 17 fwd complex [cytoplasm]

13322. r_1569_17_rvs_complex_formation
   KLMA_80005_folding [cell envelope] -> r 1569 17 rvs complex [cytoplasm]

13323. r_1585_17_fwd_complex_formation
   KLMA_80005_folding [cell envelope] -> r 1585 17 fwd complex [cytoplasm]

13324. r_1585_17_rvs_complex_formation
   KLMA_80005_folding [cell envelope] -> r 1585 17 rvs complex [cytoplasm]

13325. r_1586_17_fwd_complex_formation
   KLMA_80005_folding [cell envelope] -> r 1586 17 fwd complex [cytoplasm]

13326. r_1586_17_rvs_complex_formation
   KLMA_80005_folding [cell envelope] -> r 1586 17 rvs complex [cytoplasm]

13327. r_1588_17_fwd_complex_formation
   KLMA_80005_folding [cell envelope] -> r 1588 17 fwd complex [cytoplasm]

13328. r_1588_17_rvs_complex_formation
   KLMA_80005_folding [cell envelope] -> r 1588 17 rvs complex [cytoplasm]

13329. KLMA_80006_Post_translation_PSTA_sec_BIP_NEFS_complex
   14 ATP [cytoplasm] + 14 H2O [cytoplasm] + KLMA 80006 translocate 3 [cytoplasm] -> 14 H+ [cytoplasm] + 14 ADP [cytoplasm] + 14 phosphate [cytoplasm] + KLMA_80006 [endoplasmic reticulum]

13330. KLMA_80006_Survaliancecplx formation of misfoled protein_Yos9p_Hrd1p_Hrd3p
   8 Ubiquitin for Transfer [cytoplasm] + KLMA_80006_misf_G5 [endoplasmic reticulum] -> 8 Ubiquitin [cytoplasm] + KLMA 80006 misf G6 [cytoplasm]

13331. KLMA 80006 mature LDSV Arf1p Sec3p Sec5p Sec6p Sec8p Sec10p Sec15p Exo70p Exo84p Sec4p Chc1p Clc1p
   H2O [cytoplasm] + GTP [cytoplasm] + KLMA 80006 mature[Golgi] [Golgi] -> H+ [cytoplasm] + phosphate [cytoplasm] + GDP [cytoplasm] + KLMA_80006_folding [cell envelope]

13332. r_1318_28_complex_formation
   KLMA_80006_folding [cell envelope] -> r 1318 28 complex [cytoplasm]

13333. r_1319_28_fwd_complex_formation
   KLMA_80006_folding [cell envelope] -> r 1319 28 fwd complex [cytoplasm]

13334. r_1319_28_rvs_complex_formation
   KLMA_80006_folding [cell envelope] -> r 1319 28 rvs complex [cytoplasm]

13335. r_1327_28_complex_formation
   KLMA_80006_folding [cell envelope] -> r 1327 28 complex [cytoplasm]

13336. r_1330_28_complex_formation
   KLMA_80006_folding [cell envelope] -> r 1330 28 complex [cytoplasm]

13337. r_1332_23_complex_formation
   KLMA_80006_folding [cell envelope] -> r 1332 23 complex [cytoplasm]

13338. r_1342_28_complex_formation
   KLMA_80006_folding [cell envelope] -> r 1342 28 complex [cytoplasm]

13339. r_1345_22_complex_formation
   KLMA_80006_folding [cell envelope] -> r 1345 22 complex [cytoplasm]

13340. r_1354_29_complex_formation
   KLMA_80006_folding [cell envelope] -> r 1354 29 complex [cytoplasm]

13341. r_1356_27_complex_formation
   KLMA_80006_folding [cell envelope] -> r 1356 27 complex [cytoplasm]

13342. r_1357_30_complex_formation
   KLMA_80006_folding [cell envelope] -> r 1357 30 complex [cytoplasm]

13343. r_1361_29_complex_formation
   KLMA_80006_folding [cell envelope] -> r 1361 29 complex [cytoplasm]

13344. r_1363_30_complex_formation
   KLMA_80006_folding [cell envelope] -> r 1363 30 complex [cytoplasm]

13345. r_1364_28_complex_formation
   KLMA_80006_folding [cell envelope] -> r 1364 28 complex [cytoplasm]

Subsystem: Transport